Path2Models BMID000000141658: Chlorocyclohexane and chlorobenzene degradation
Organism: Pseudomonas fulva (strain 12-X)
11 reactions and 5 genes.
The model assigns no subsystems; reactions are grouped by the KEGG pathway of their KEGG reaction, so a group may be only a fragment of its pathway. Arrows are two-way because the pipeline did not curate directions.

reaction | equation | compartment | EC | gene rule | PMID
MNXR60298_i: 4-carboxymethylenebut-2-en-4-olide lactonohydrolase | H2O + trans-dienelactone ⇌ H(+) + maleylacetate | intracellular | 3.1.1.45 | Psefu_0745 or MetaCyc_GHQV_762_MONOMER or MetaCyc_GHQV_2630_MONOMER | -
MNXR10798_i: 4-Carboxymethylenebut-2-en-4-olide lactonohydrolase | H2O + 4-carboxylatomethylenebut-2-en-4-olide ⇌ H(+) + maleylacetate | intracellular | 3.1.1.45 | Psefu_0745 or MetaCyc_GHQV_762_MONOMER or MetaCyc_GHQV_2630_MONOMER | -
MNXR16933_i: catechol:oxygen 1,2-oxidoreductase | 2 H(+) + 2-chloro-cis,cis-muconate(2-) ⇌ 3-chlorocatechol + dioxygen | intracellular | 1.13.11.1 | Psefu_2033 | -
MNXR60295_i: catechol:oxygen 1,2-oxidoreductase | H(+) + 2,3,5-trichloro-cis,cis-muconate(2-) ⇌ dioxygen + 3,4,6-trichlorocatechol | intracellular | 1.13.11.1 | Psefu_2033 | -
MNXR15616_i: R04258 | 2 H(+) + 3-chloro-cis,cis-muconate(2-) ⇌ 4-chlorocatechol + dioxygen | intracellular | 1.13.11.1 | Psefu_2033 | -
MNXR61044_i: tetrachlorocatechol:oxygen 1,2-oxidoreductase | H(+) + tetrachloro-cis,cis-muconate(2-) ⇌ dioxygen + tetrachlorocatechol | intracellular | 1.13.11.1 | Psefu_2033 | -
MNXR60296_i: 4-carboxymethylenebut-2-en-4-olide lactonohydrolase | H2O + 2,5-dichloro-trans-dienelactone ⇌ H(+) + 2,5-dichloro-4-oxohex-2-enedioate(2-) | intracellular | 3.1.1.45 | Psefu_0745 | -
MNXR16163_i: R05511 | H2O + cis-2-chloro-4-carboxylatomethylenebut-2-en-1,4-olide ⇌ H(+) + 2-chloromaleylacetate | intracellular | 3.1.1.45 | Psefu_0745 | -
MNXR16060_i: R05390 | H(+) + 3-chloro-cis,cis-muconate(2-) ⇌ CO(2) + Cl(-) + protoanemonin | intracellular | 5.5.1.1 | Psefu_2031 | -
MNXR41907_i: Protoanemonin lactonohydrolase | H2O + protoanemonin ⇌ H(+) + cis-Acetylacrylate | intracellular | 3.1.1.45 | Psefu_0745 | -
MNXR61046_i: 2,3,5-trichlorodienelactone lactonohydrolase | H2O + 2,3,5-Trichlorodienelactone ⇌ H(+) + 2,3,5-trichloromaleylacetic acid | intracellular | 3.1.1.45 | Psefu_0745 | -

Genes: Psefu_0745, MetaCyc_GHQV_762_MONOMER, MetaCyc_GHQV_2630_MONOMER, Psefu_2033, Psefu_2031